One subsystem of AGORA2 Escherichia coli KTE194, a genome-scale metabolic model of Escherichia coli KTE194, version 2.01: 9 reactions and 21 genes.

- 3,4-Dihydroxymandelaldehyde + H+ + NADH <-> 3,4-Dihydroxyphenylethyleneglycol + NAD+ in the cytosol. 3, 4-Dihydroxyphenylethyleneglycol:NAD+ Oxidoreductase (EC 1.1.1.1), encoded by WP_000737378.1 or A13Y_RS01640 or WP_000234751.1 or A13Y_RS22475 or A13Y_RS20165 or A13Y_RS18730 or A13Y_RS15020 or A13Y_RS14180 or WP_001058819.1 or A13Y_RS03260. Rhea 31150; KEGG R04880; MetaNetX MNXR94833.
- L-Arogenate + NAD+ <-> CO2 + NADH + L-tyrosine in the cytosol. Arogenate dehydrogenase (NAD+) (EC 1.3.1.43), encoded by 1181740.3.3219_10_23.peg. MetaNetX MNXR7251.
- S-Adenosyl-L-methionine + NADPH + L-tyrosine <-> 5-Deoxyadenosine + H+ + Iminoglycine + L-methionine + NADP+ + p-Cresol in the cytosol. 2-iminoacetate synthase, encoded by 1181740.3.4794.peg.
- 2-Oxoglutarate + L-tyrosine <-> 3-(4-hydroxyphenyl)pyruvate + L-glutamate in the cytosol. Tyrosine Transaminase (EC 2.6.1.1, 2.6.1.5, 2.6.1.57, 2.6.1.9), encoded by 1181740.3.1381_21.peg or 1181740.3.1476_21.peg or 1181740.3.2623_20.peg or 1181740.3.345_21.peg or 1181740.3.4866_16.peg. KEGG R00734; MetaNetX MNXR105000.
- 3-(4-hydroxyphenyl)pyruvate + O2 -> CO2 + homogentisate in the cytosol. 4-Hydroxyphenylpyruvate:Oxygen Oxidoreductase (EC 1.13.11.27), encoded by A13Y_RS22750 or A13Y_RS22750. Rhea 16192; KEGG R02521; MetaNetX MNXR94843.
- 2 3-(4-hydroxyphenyl)pyruvate + O2 -> 2 4-hydroxyphenylacetate + 2 CO2 in the cytosol. 4-Hydroxyphenylpyruvate:oxygen oxidoreductase (decarboxylating), encoded by WP_000815373.1.
- Maleylpyruvate <-> 3-Fumarylpyruvate in the cytosol. 3-Maleylpyruvate cis-trans-isomerase, encoded by WP_000861339.1.
- NAD+ + Prephenate -> 3-(4-hydroxyphenyl)pyruvate + CO2 + NADH in the cytosol. prephenate dehydrogenase (EC 1.3.1.12), encoded by 1181740.3.3219_10_23.peg. MetaNetX MNXR4402.
- NADP+ + Prephenate -> 3-(4-hydroxyphenyl)pyruvate + CO2 + NADPH in the cytosol. PrephenateNADP+ oxidoreductase(decarboxylating) (EC 1.3.1.13), encoded by A13Y_RS08510. MetaNetX MNXR4403.

Genes: 1181740.3.4794.peg, WP_000737378.1, A13Y_RS01640, WP_000234751.1, A13Y_RS22475, A13Y_RS20165, A13Y_RS18730, A13Y_RS15020, A13Y_RS14180, WP_001058819.1, A13Y_RS03260, A13Y_RS22750, WP_000815373.1, 1181740.3.3219_10_23.peg, WP_000861339.1, A13Y_RS08510, 1181740.3.1381_21.peg, 1181740.3.1476_21.peg, 1181740.3.2623_20.peg, 1181740.3.345_21.peg, 1181740.3.4866_16.peg

Subsystem: Tyrosine metabolism